One subsystem of 1953132.0 (lanl/friendlyNets), a genome-scale metabolic model of Armatimonadetes bacterium UBA5352: 11 reactions and 4 genes.
The model file names no subsystems; reactions are grouped by the subsystem or pathway that their identifiers have in BiGG, VMH, KEGG or MetaCyc, so a group may be only a fragment of its pathway.

- S-Adenosyl-L-methionine + Malonyl-acyl-carrierprotein- -> S-Adenosyl-homocysteine + Malonyl-acp-methyl-ester in the cytosol. rxn41452_c0 (EC 2.1.1.197), no gene assigned.
- Malonyl-acp-methyl-ester + Malonyl-acyl-carrierprotein- <-> CO2 + ACP + 3-Ketoglutaryl-ACP-methyl-ester in the cytosol. 3-oxo-glutaryl-[acp] methyl ester synthase, encoded by MCX8052757.1.
- 3-Ketoglutaryl-ACP-methyl-ester + NADPH + H+ <-> 3-Hydroxyglutaryl-ACP-methyl-ester + NADP in the cytosol. 3-oxo-glutaryl-[acp] methyl ester reductase (EC 1.1.1.100), encoded by MCX8052755.1.
- 3-Hydroxyglutaryl-ACP-methyl-ester -> Enoylglutaryl-ACP-methyl-esters + H2O in the cytosol. RXN-11477 (EC 4.2.1.59), encoded by MCX8052806.1 or MCX8053569.1.
- NADPH + H+ + Enoylglutaryl-ACP-methyl-esters -> Glutaryl-ACP-methyl-esters + NADP in the cytosol. RXN-11478 (EC 1.3.1.10), no gene assigned.
- Malonyl-acyl-carrierprotein- + Glutaryl-ACP-methyl-esters -> CO2 + ACP + 3-Ketopimeloyl-ACP-methyl-esters in the cytosol. RXN-11479 (EC 2.3.1.41), no gene assigned.
- 3-Ketopimeloyl-ACP-methyl-esters + NADPH + H+ <-> NADP + 3-hydroxypimeloyl-ACP-methyl-esters in the cytosol. 3-oxo-pimeloyl-[acp] methyl ester reductase (EC 1.1.1.100), encoded by MCX8052755.1.
- 3-hydroxypimeloyl-ACP-methyl-esters -> Enoylpimeloyl-ACP-methyl-esters + H2O in the cytosol. RXN-11481 (EC 4.2.1.59), encoded by MCX8052806.1 or MCX8053569.1.
- NADPH + H+ + Enoylpimeloyl-ACP-methyl-esters -> NADP + O-[S-(6-methoxycarbonylhexanoyl)pantetheine-4'-phosphoryl]-L-serine(1-) residue in the cytosol. RXN-11482 (EC 1.3.1.10), no gene assigned.
- NAD + Glutaryl-ACP-methyl-esters -> NADH + H+ + Enoylglutaryl-ACP-methyl-esters in the cytosol. rxn46124_c0, no gene assigned.
- 2 S-Adenosyl-L-methionine + L-Cysteine + Dethiobiotin -> L-Alanine + 2 L-Methionine + BIOT + 2 5'-Deoxyadenosine in the cytosol. biotin synthase (EC 2.8.1.6), no gene assigned.

Genes: MCX8052755.1, MCX8052806.1, MCX8053569.1, MCX8052757.1

Subsystem: biotin biosynthesis I